Pathway: Carbon metabolism - Streptococcus sp. KHUD_015
KEGG pathway stku01200
Organism: Streptococcus sp. KHUD_015
Derived from the reference map by orthology, which does not show that the pathway is active here.
Only part of this genome's gene assignments is listed here.
Class: Pathway map

Carbon metabolism is the most basic aspect of life. This map presents an overall view of central carbon metabolism, where the number of carbons is shown for each compound denoted by a circle, excluding a cofactor (CoA, CoM, THF, or THMPT) that is replaced by an asterisk. The map contains carbon utilization pathways of glycolysis (map00010), pentose phosphate pathway (map00030), and citrate cycle (map00020), and six known carbon fixation pathways (map00710 and map00720) as well as some pathways of methane metabolism (map00680). The six carbon fixation pathways are: (1) reductive pentose phosphate cycle (Calvin cycle) in plants and cyanobacteria that perform oxygenic photosynthesis, (2) reductive citrate cycle in photosynthetic green sulfur bacteria and some chemolithoautotrophs, (3) 3-hydroxypropionate bi-cycle in photosynthetic green nonsulfur bacteria, two variants of 4-hydroxybutyrate pathways in Crenarchaeota called (4) hydroxypropionate-hydroxybutyrate cycle and (5) dicarboxylate-hydroxybutyrate cycle, and (6) reductive acetyl-CoA pathway in methanogenic bacteria.

Pentose phosphate pathway, oxidative phase, glucose-6P => ribulose-5P (module M00006, partly present):
1. beta-D-Glucose 6-phosphate => D-Glucono-1,5-lactone 6-phosphate. Reaction R02736 or R10907.
2. D-Glucono-1,5-lactone 6-phosphate => 6-Phospho-D-gluconate. Reaction R02035.
3. 6-Phospho-D-gluconate => D-Ribulose 5-phosphate. 6-Phospho-D-gluconate + NADP+ <=> D-Ribulose 5-phosphate + CO2 + NADPH + H+ (R01528, EC 1.1.1.44). Catalysed by 6-phosphogluconate dehydrogenase: gndA (ACORHU_01810). Alternatively: 6-Phospho-D-gluconate + NAD+ <=> D-Ribulose 5-phosphate + CO2 + NADH + H+ (R10221, EC 1.1.1.343). Catalysed by 6-phosphogluconate dehydrogenase: gndA.

Further reactions:
Acetyl-CoA => Malonyl-CoA. ATP + Acetyl-CoA + HCO3- <=> ADP + Orthophosphate + Malonyl-CoA (R00742, EC 6.4.1.2). Catalysed by acetyl-CoA carboxylase, biotin carboxylase subunit: accC (ACORHU_01995); acetyl-CoA carboxylase carboxyl transferase subunit beta: accD (ACORHU_02000).
Phosphoenolpyruvate => Oxaloacetate. Orthophosphate + Oxaloacetate <=> H2O + Phosphoenolpyruvate + CO2 (R00345, EC 4.1.1.31). Catalysed by phosphoenolpyruvate carboxylase: ppc (ACORHU_03755).
D-Glyceraldehyde 3-phosphate <=> Glycerone phosphate (R01015, EC 5.3.1.1). Catalysed by triosephosphate isomerase (TIM): tpiA (ACORHU_02610).
D-Fructose 6-phosphate => D-Fructose 1,6-bisphosphate. ATP + D-Fructose 6-phosphate <=> ADP + D-Fructose 1,6-bisphosphate (R00756, EC 2.7.1.11). Catalysed by 6-phosphofructokinase 1: pfkA (ACORHU_04270).
Phosphoenolpyruvate => Pyruvate. ATP + Pyruvate <=> ADP + Phosphoenolpyruvate (R00200, EC 2.7.1.40). Catalysed by pyruvate kinase: pyk (ACORHU_04275).
Glycine => Ammonia. Glycine + Tetrahydrofolate + NAD+ <=> 5,10-Methylenetetrahydrofolate + Ammonia + CO2 + NADH + H+ (R01221, EC 1.4.1.27). Catalysed by dihydrolipoyl dehydrogenase: lpdA (ACORHU_04545).
Acetyl phosphate <=> Acetyl-CoA. Acetyl-CoA + Orthophosphate <=> CoA + Acetyl phosphate (R00230, EC 2.3.1.8). Catalysed by phosphate acetyltransferase: pta (ACORHU_05565).
Dihydrolipoylprotein => Lipoylprotein. Dihydrolipoylprotein + NAD+ <=> Lipoylprotein + NADH + H+ (R03815, EC 1.8.1.4). Catalysed by dihydrolipoyl dehydrogenase: lpdA.
Pyruvate => Acetyl-CoA. Pyruvate + CoA + NAD+ <=> Acetyl-CoA + CO2 + NADH + H+ (R00209, EC 1.2.1.104). Catalysed by dihydrolipoyl dehydrogenase: lpdA.
2-Oxoglutarate => Succinyl-CoA. 2-Oxoglutarate + CoA + NAD+ <=> Succinyl-CoA + CO2 + NADH + H+ (R08549, EC 1.2.1.105). Catalysed by dihydrolipoyl dehydrogenase: lpdA.
L-Serine => Ammonia + Pyruvate. L-Serine <=> Pyruvate + Ammonia (R00220, EC 4.3.1.19). Catalysed by threonine dehydratase: ilvA (ACORHU_01290).
